A KEGG organism pathway
Organism: Hydrogenophaga sp. BPS33 (Prokaryotes > Bacteria > Betaproteobacteria > Hydrogenophaga)
The steps and any description are KEGG's general ones. This genome's genes are matched to them by orthology.

## Genes
- mutS (F9K07_10980): DNA mismatch repair protein MutS [K03555]
- mutL (F9K07_20185): DNA mismatch repair endonuclease MutL [K03572]
- F9K07_21280: AAA family ATPase [K03657; EC 5.6.2.4]
- xseA (F9K07_14195): exodeoxyribonuclease VII large subunit [K03601; EC 3.1.11.6]
- xseB (F9K07_10365): exodeoxyribonuclease VII small subunit [K03602; EC 3.1.11.6]
- recJ (F9K07_22485): single-stranded-DNA-specific exonuclease RecJ [K07462; EC 3.1.-.-]
- ssb (F9K07_27260): single-stranded DNA-binding protein [K03111]
- F9K07_30800: single-stranded DNA-binding protein [K03111]
- F9K07_30980: single-stranded DNA-binding protein [K03111]
- dnaE (F9K07_19045): DNA polymerase III subunit alpha [K02337; EC 2.7.7.7]
- F9K07_00010: DNA polymerase III subunit beta [K02338; EC 2.7.7.7]
- F9K07_16290: DNA polymerase III subunit gamma/tau [K02343; EC 2.7.7.7]
- F9K07_28185: DNA polymerase III subunit delta [K02340; EC 2.7.7.7]
- F9K07_14835: DNA polymerase III subunit delta' [K02341; EC 2.7.7.7]
- F9K07_00970: 3'-5' exonuclease [K02342; EC 2.7.7.7]
- F9K07_10480: DNA polymerase III subunit epsilon [K02342; EC 2.7.7.7]
- dnaQ (F9K07_12605): DNA polymerase III subunit epsilon [K02342; EC 2.7.7.7]
- F9K07_15940: DNA polymerase III subunit chi [K02339; EC 2.7.7.7]
- ligA (F9K07_14430): NAD-dependent DNA ligase LigA [K01972; EC 6.5.1.2]
- F9K07_06235: DNA adenine methylase [K06223; EC 2.1.1.72]
- F9K07_21090: Dam family site-specific DNA-(adenine-N6)-methyltransferase [K06223; EC 2.1.1.72]

The pathway described above: Mismatch repair - Hydrogenophaga sp. BPS33
KEGG pathway hyn03430
Class: Genetic Information Processing > Replication and repair
